One subsystem of 46506.2062 (emmamglass/Bacterial_Pathogens_GENRE_Database), a genome-scale metabolic model of Bacteroides stercoris: 7 reactions and 23 genes.
The model file names no subsystems; reactions are grouped by the subsystem or pathway that their identifiers have in BiGG, VMH, KEGG or MetaCyc, so a group may be only a fragment of its pathway.
Gene identifiers with a prefix, such as bun:Bun01g_21960, appear to be sequence matches in KEGG and can belong to other species.

reaction | equation | compartment | EC | gene rule | PMID
ATP:selenate adenylyltransferase | Selenate + ATP ⇌ Adenylylselenate + PPi | cytosol | 2.7.7.4 | bun:Bun01g_21960 or aar:Acear_2132 or bbt:BBta_6984 or cfm:BJL90_12025 or idt:C5610_02560 or smai:EXU30_03395 or bun:Bun01g_21970 or fsu:Fisuc_0147 or kna:B0W47_02390 | -
Hydrogen selenide:NADP+ oxidoreductase | Selenite + 3 NADPH + 4 H+ ⇌ 3 H2O + 3 NADP + Selenide | cytosol | 1.8.1.-, 1.8.1.9 | tfa:BW733_11380 or riv:Riv7116_3851 or daf:Desaf_2502 or bhf:C3V43_00720 | -
CHLREDRAFT_179884 aminotransferase-like protein [SP:A8JGE3_CHLRE] | Selenocysteine + AH2 ⇌ L-Alanine + Selenide + A | cytosol | 4.4.1.16 | rhj:HZY79_11435 or bun:Bun01g_10330 or rvi:RVIR1_05940 or pbor:BSF38_03043 | -
methaneselenol:NADP+ oxidoreductase | Methylselenic acid + 2 NADPH + 3 H+ ⇌ Methaneselenol + 2 H2O + 2 NADP | cytosol | 1.8.1.9 | tfa:BW733_11380 or riv:Riv7116_3851 or daf:Desaf_2502 or bhf:C3V43_00720 | -
Selenocystathionine L-homocysteine-lyase (deaminating) | Selenocystathionine + H2O ⇌ NH3 + Pyruvate + Selenohomocysteine | cytosol | 4.4.1.8 | bun:Bun01g_16370 | -
5-methyltetrahydropteroyltri-L-glutamate:L-selenohomocysteine Se-methyltransferase | 5-Methyltetrahydropteroyltri-L-glutamate + Selenohomocysteine ⇌ Tetrahydropteroyltri-L-glutamate + Selenomethionine | cytosol | 2.1.1.13, 2.1.1.14 | daa:AKL17_2636 or bun:Bun01g_35560 or parc:CI960_12965 or bun:Bun01g_29750 | -
Selenomethionine:tRNAMet ligase (AMP-forming) | ATP + 2 H+ + Selenomethionine + tRNA(Met) ⇌ Selenomethionyl-tRNA(Met) + PPi + AMP | cytosol | 6.1.1.10 | bun:Bun01g_05840 | -

Subsystem: Selenocompound metabolism